One subsystem of AGORA2 Streptococcus agalactiae BSU447, a genome-scale metabolic model of Streptococcus agalactiae BSU447, version 2.01: 5 reactions and 6 genes.

reaction | equation | compartment | EC | gene rule | PMID
Glycoaldehyde:CO2 ligase | CO2 + glycolaldehyde => H+ + 3-hydroxypyruvate | cytosol | 4.1.1.40 | SAG0096_RS116010 or QOR44_RS02390 [WP_000660666.1] | -
hydroxypyruvate isomerase | 3-hydroxypyruvate <=> 2-Hydroxy-3-oxopropanoate | cytosol | 5.3.1.22 | WP_000686152.1 or lacA [WP_000152527.1] | -
Glyoxylate Oxidase | glyoxylate + H2O + NAD+ => 2 H+ + NADH + oxalate(2-) | cytosol | - | WP_000323650.1 | -
Glycolate dehydrogenase (NAD) | glyoxylate + H+ + NADH => glycolate + NAD+ | cytosol | 1.1.1.26 | (SAG0096_RS112545 and SAG0096_RS112545) or SAG0096_RS112545 | -
Glycolate Dehydrogenase (NADP) | glyoxylate + H+ + NADPH => glycolate + NADP+ | cytosol | 1.1.1.79 | SAG0096_RS112545 and SAG0096_RS112545 | -

Subsystem: Glyoxylate and dicarboxylate metabolism